Glycolysis/gluconeogenesis in Enterococcus faecalis T18
Subsystem of AGORA2 Enterococcus faecalis T18, a genome-scale metabolic model of Enterococcus faecalis T18, version 2.01. It holds 30 reactions and 37 genes.

- H2O + Salicin 6-phosphate → 2-(Hydroxymethyl)phenol + D-Glucose 6-phosphate in the cytosol. 6-phospho-beta-glucosidase (EC 3.2.1.86), encoded by WMY_RS04610 or WMY_RS09515 or WMY_RS08735 or WMY_RS04700 or WMY_RS13925 or WMY_RS04605 or WMY_RS10125. MetaNetX MNXR68225.
- D-Glucose 6-phosphate ⇌ beta-D-glucose 6-phosphate in the cytosol. alpha-D-Glucose 6-phosphate ketol-isomerase (EC 5.3.1.9), encoded by WMY_RS09540. MetaNetX MNXR69084.
- beta-D-glucose 6-phosphate ⇌ D-Fructose 6-phosphate in the cytosol. beta-D-Glucose 6-phosphate ketol-isomerase (EC 5.3.1.9), encoded by WMY_RS09540. MetaNetX MNXR82946.
- ATP + D-Fructose 6-phosphate → ADP + D-Fructose 1,6-bisphosphate + H+ in the cytosol. Phosphofructokinase (EC 2.7.1.11), encoded by 1169296.3.868_22.peg. MetaNetX MNXR102507.
- D-Fructose 1,6-bisphosphate ⇌ Dihydroxyacetone phosphate + Glyceraldehyde 3-phosphate in the cytosol. Fructose-Bisphosphate Aldolase (EC 4.1.2.13), encoded by 1169296.3.985_5.peg. Rhea 14732; KEGG R01068; MetaNetX MNXR99459.
- Dihydroxyacetone phosphate ⇌ Glyceraldehyde 3-phosphate in the cytosol. Triose-Phosphate Isomerase (EC 5.3.1.1), encoded by 1169296.3.1646_45.peg. KEGG R01015; MetaNetX MNXR104918.
- Glyceraldehyde 3-phosphate + NAD+ + phosphate ⇌ 3-Phospho-D-glyceroyl phosphate + H+ + NADH in the cytosol. Glyceraldehyde-3-Phosphate Dehydrogenase (EC 1.2.1.12, 1.2.1.59), encoded by 1169296.3.1260_11.peg. Rhea 10303; KEGG R01061; MetaNetX MNXR100040.
- 3-Phospho-D-glycerate + ATP ⇌ 3-Phospho-D-glyceroyl phosphate + ADP in the cytosol. Phosphoglycerate Kinase (EC 2.7.2.3), encoded by 1169296.3.1647_30.peg. Rhea 14804; KEGG R01512; MetaNetX MNXR102538.
- D-Fructose 1,6-bisphosphate + H2O → D-Fructose 6-phosphate + phosphate in the cytosol. Fructose-Bisphosphatase (EC 3.1.3.11), encoded by 1169296.3.1234_9.peg. MetaNetX MNXR99465.
- D-Glucose 6-phosphate ⇌ D-Fructose 6-phosphate in the cytosol. Glucose-6-Phosphate Isomerase (EC 5.3.1.9), encoded by 1169296.3.1218_27.peg. MetaNetX MNXR102535.
- beta D-Glucose 1-phosphate ⇌ beta-D-glucose 6-phosphate in the cytosol. phosphoglucomutase (EC 5.4.2.2), encoded by WMY_RS07225 or WMY_RS16450. MetaNetX MNXR6562.
- D-Glucose 1-phosphate ⇌ D-Glucose 6-phosphate in the cytosol. Phosphoglucomutase (EC 5.4.2.2, 5.4.2.5, 5.4.2.8), no gene assigned. KEGG R08639; MetaNetX MNXR102548.
- H2O + Salicin 6-phosphate → 2-(Hydroxymethyl)phenol + beta-D-glucose 6-phosphate in the cytosol. Salicin 6 phosphate glucohydrolase (EC 3.2.1.86), encoded by WMY_RS04605 or WMY_RS13925 or WMY_RS04700 or WMY_RS10125 or WMY_RS09515 or WMY_RS04610 or WMY_RS08735. MetaNetX MNXR54928.
- Arbutin 6-phosphate + H2O → D-Glucose 6-phosphate + Hydroquinone in the cytosol. Arbutin 6-phosphate glucohydrolase (EC 3.2.1.86), encoded by WMY_RS10125 or WMY_RS04605 or WMY_RS13925 or WMY_RS04700 or WMY_RS08735 or WMY_RS09515 or WMY_RS04610. MetaNetX MNXR80352.
- Arbutin 6-phosphate + H2O → beta-D-glucose 6-phosphate + Hydroquinone in the cytosol. Arbutin 6-phosphate glucohydrolase (EC 3.2.1.86), encoded by WMY_RS08735 or WMY_RS04610 or WMY_RS09515 or WMY_RS10125 or WMY_RS13925 or WMY_RS04700 or WMY_RS04605. MetaNetX MNXR79708.
- Acetate + ATP + CoA → Acetyl-CoA + AMP + Diphosphate in the cytosol. Acetyl Coenzyme A Synthetase (EC 6.2.1.1), no gene assigned. Rhea 23179; KEGG R00235; MetaNetX MNXR95413.
- S-Acetyldihydrolipoamide + CoA ⇌ Acetyl-CoA + dihydrolipoamide in the cytosol. pyruvate dehydrogenase (dihydrolipoamide) reversible (EC 2.3.1.12), encoded by WMY_RS09240. MetaNetX MNXR55828.
- dihydrolipoamide + NAD+ → H+ + lipoamide + NADH in the cytosol. pyruvate dehydrogenase (dihydrolipoamide dehydrogenase) (EC 1.8.1.4), encoded by WMY_RS10380 or WMY_RS09245 or WMY_RS06220. MetaNetX MNXR55548.
- Ethanol + NAD+ ⇌ Acetaldehyde + H+ + NADH in the cytosol. alcohol dehydrogenase (ethanol) (EC 1.1.1.1, 1.1.1.71), encoded by WMY_RS10260 or WMY_RS11175 or WMY_RS06955. Rhea 25293; KEGG R00754; MetaNetX MNXR95725.
- 6-Phospho-beta-D-glucosyl-(1,4)-D-glucose + H2O → D-Glucose 6-phosphate + D-glucose in the cytosol. 6-phospho-beta-glucosidase (EC 3.2.1.86), encoded by WMY_RS13925 or WMY_RS04700 or WMY_RS04605 or WMY_RS10125 or WMY_RS04610 or WMY_RS09515 or WMY_RS08735. MetaNetX MNXR93692.
- beta D-glucose ⇌ D-glucose in the cytosol. aldose 1-epimerase (glucose), reversible (EC 5.1.3.3), encoded by WMY_RS07890 or WMY_RS07220. MetaNetX MNXR93728.
- ATP + D-glucose → ADP + D-Glucose 6-phosphate + H+ in the cytosol. Hexokinase (D-Glucose:ATP) (EC 2.7.1.1, 2.7.1.2), encoded by WMY_RS14815. Rhea 17828; KEGG R00299; MetaNetX MNXR100612.
- D-Glycerate 2-phosphate ⇌ H2O + Phosphoenolpyruvate in the cytosol. Enolase (EC 4.2.1.11), encoded by 1169296.3.1645_3.peg. Rhea 10167; KEGG R00658; MetaNetX MNXR97932.
- ADP + H+ + Phosphoenolpyruvate → ATP + Pyruvate in the cytosol. Pyruvate Kinase (EC 2.7.1.40), encoded by 1169296.3.869_36.peg. Rhea 18160; KEGG R00200; MetaNetX MNXR103371.
- L-lactate + NAD+ ⇌ H+ + NADH + Pyruvate in the cytosol. L-Lactate Dehydrogenase (EC 1.1.1.27), encoded by WMY_RS04410 or WMY_RS05415. Rhea 23447; KEGG R00703; MetaNetX MNXR101040.
- ATP + phosphate + Pyruvate → AMP + H+ + Phosphoenolpyruvate + Diphosphate in the cytosol. Pyruvate,phosphate dikinase. (EC 2.7.9.1), encoded by WMY_RS07575. MetaNetX MNXR4389.
- ATP + D-Fructose 1-phosphate → ADP + D-Fructose 1,6-bisphosphate + H+ in the cytosol. fructose-1-phosphate kinase (EC 2.7.1.56), encoded by (WMY_RS05675 or WMY_RS11085) and (WMY_RS05795 or WMY_RS05675). MetaNetX MNXR2301.
- ATP + beta D-glucose → ADP + beta-D-glucose 6-phosphate + H+ in the cytosol. ATPD-glucose 6-phosphotransferase (EC 2.7.1.1), encoded by WMY_RS14815. MetaNetX MNXR5673.
- ATP + D-Tagatose 6-phosphate → ADP + H+ + D-Tagatose 1,6-biphosphate in the cytosol. Phosphofructokinase (EC 2.7.1.11), encoded by ((WMY_RS11085 or WMY_RS05675) and (WMY_RS05675 or WMY_RS05795)) or WMY_RS07680. MetaNetX MNXR4173.
- D-Glycerate 2-phosphate ⇌ 3-Phospho-D-glycerate in the cytosol. Phosphoglycerate Mutase (EC 5.4.2.1, 5.4.2.11, 5.4.2.12), encoded by 1169296.3.177_33.peg. Rhea 15904; KEGG R01518; MetaNetX MNXR102547.